A KEGG organism pathway
Organism: Stanieria cyanosphaera (Prokaryotes > Bacteria > Cyanobacteriota > Stanieria) (part 3 of 6)
The steps and any description are KEGG's general ones. This genome's genes are matched to them by orthology.

Reaction sequence 39
(3) D-Mannose 1-phosphate <=> GDP-mannose. GTP + D-Mannose 1-phosphate <=> Diphosphate + GDP-mannose (R00885, EC 2.7.7.13). Catalysed by mannose-1-phosphate guanylyltransferase: Sta7437_2404; mannose-1-phosphate guanylyltransferase: Sta7437_3893; mannose-1-phosphate guanylyltransferase / phosphomannomutase: Sta7437_3586.

Reaction sequence 40
(1) L-Serine <=> O-Acetyl-L-serine. L-Serine + Acetyl-CoA <=> O-Acetyl-L-serine + CoA (R00586, EC 2.3.1.30). Catalysed by serine O-acetyltransferase: Sta7437_0559.
(2) O-Acetyl-L-serine + Hydrogen sulfide <=> L-Cysteine. O-Acetyl-L-serine + Hydrogen sulfide <=> L-Cysteine + Acetate (R00897, EC 2.5.1.47). Catalysed by cysteine synthase: Sta7437_0144, Sta7437_3796.

Reaction sequence 41
(1) Nitrate <=> Nitrite. Nitrite + H2O + 2 Oxidized ferredoxin <=> Nitrate + 2 Reduced ferredoxin (R00791, EC 1.7.7.2). Catalysed by ferredoxin-nitrate reductase: Sta7437_1533.
(2) Nitrite <=> Ammonia. Ammonia + 2 H2O + 6 Oxidized ferredoxin <=> Nitrite + 6 Reduced ferredoxin + 6 H+ (R00790, EC 1.7.7.1). Catalysed by ferredoxin-nitrite reductase: Sta7437_1527.

Reaction sequence 42
(1) Starch <=> D-Glucose 1-phosphate. Starch + Orthophosphate <=> Amylose + D-Glucose 1-phosphate (R02111, EC 2.4.1.1). Catalysed by glycogen phosphorylase: Sta7437_0626, Sta7437_3364, Sta7437_4778; 4-alpha-glucanotransferase: Sta7437_2263; pullulanase: Sta7437_4855.
(2) D-Glucose 1-phosphate <=> D-Glucose 6-phosphate (R08639, EC 5.4.2.2). Catalysed by phosphoglucomutase: Sta7437_0621.

Reaction sequence 43
(1) L-Proline <=> (S)-1-Pyrroline-5-carboxylate. L-Proline + Quinone <=> (S)-1-Pyrroline-5-carboxylate + Hydroquinone (R01253, EC 1.5.5.2). Catalysed by RHH-type transcriptional regulator, proline utilization regulon repressor / proline dehydrogenase / delta 1-pyrroline-5-carboxylate dehydrogenase: Sta7437_2545.
(2) (S)-1-Pyrroline-5-carboxylate <=> L-Glutamate 5-semialdehyde. L-Glutamate 5-semialdehyde <=> (S)-1-Pyrroline-5-carboxylate + H2O (R03314). Non-enzymatic.
(3) L-Glutamate 5-semialdehyde <=> L-Glutamate. L-Glutamate 5-semialdehyde + NADP+ + H2O <=> L-Glutamate + NADPH + H+ (R13148, EC 1.2.1.88). Catalysed by RHH-type transcriptional regulator, proline utilization regulon repressor / proline dehydrogenase / delta 1-pyrroline-5-carboxylate dehydrogenase: Sta7437_2545.

Reaction sequence 44
(1) GDP-mannose <=> GDP-4-dehydro-6-deoxy-D-mannose. GDP-mannose <=> GDP-4-dehydro-6-deoxy-D-mannose + H2O (R00888, EC 4.2.1.47). Catalysed by GDPmannose 4,6-dehydratase: Sta7437_1556, Sta7437_3517.
(2) GDP-4-dehydro-6-deoxy-D-mannose <=> GDP-L-fucose. GDP-L-fucose + NADP+ <=> GDP-4-dehydro-6-deoxy-D-mannose + NADPH + H+ (R05692, EC 1.1.1.271). Catalysed by GDP-L-fucose synthase: Sta7437_3516.

Reaction sequence 45
(1) UDP-glucose <=> UDP-glucuronate. UDP-glucose + H2O + 2 NAD+ <=> UDP-glucuronate + 2 NADH + 2 H+ (R00286, EC 1.1.1.22). Catalysed by UDPglucose 6-dehydrogenase: Sta7437_2828.
(2) UDP-glucuronate <=> UDP-D-galacturonate (R01385, EC 5.1.3.6). Catalysed by UDP-glucuronate 4-epimerase: Sta7437_1561.

Reaction sequence 46 (genes listed for only part of it)
(1) Uroporphyrinogen III <=> Precorrin 2. 2 S-Adenosyl-L-methionine + Uroporphyrinogen III <=> 2 S-Adenosyl-L-homocysteine + Precorrin 2 (R03194, EC 2.1.1.107). Catalysed by uroporphyrin-III C-methyltransferase: Sta7437_3538; uroporphyrinogen III methyltransferase / synthase: Sta7437_2471.
(2) Precorrin 2 <=> Sirohydrochlorin. Reaction R03947. No gene is listed for this step.
(3) Sirohydrochlorin <=> Cobalt-sirohydrochlorin. Sirohydrochlorin + Cobalt ion <=> Cobalt-sirohydrochlorin + 2 H+ (R05807, EC 4.99.1.3). Catalysed by sirohydrochlorin cobaltochelatase: Sta7437_1623, Sta7437_3539.
(4) Cobalt-sirohydrochlorin <=> Cobalt-factor III. Cobalt-sirohydrochlorin + S-Adenosyl-L-methionine <=> Cobalt-factor III + S-Adenosyl-L-homocysteine (R05808, EC 2.1.1.151). Catalysed by precorrin-2/cobalt-factor-2 C20-methyltransferase: Sta7437_1248.
(5) Cobalt-factor III <=> Cobalt-precorrin 4. S-Adenosyl-L-methionine + Cobalt-factor III + Reduced acceptor <=> S-Adenosyl-L-homocysteine + Cobalt-precorrin 4 + Acceptor (R11580, EC 2.1.1.272). Catalysed by cobalt-precorrin 5A hydrolase / cobalt-factor III methyltransferase / precorrin-3B C17-methyltransferase: Sta7437_3265.
(6) Cobalt-precorrin 4 <=> Cobalt-precorrin 5A. Cobalt-precorrin 4 + S-Adenosyl-L-methionine <=> Cobalt-precorrin 5A + S-Adenosyl-L-homocysteine (R05810, EC 2.1.1.271). Catalysed by precorrin-4/cobalt-precorrin-4 C11-methyltransferase: Sta7437_2310.
(7) Cobalt-precorrin 5A <=> Cobalt-precorrin 5B. Cobalt-precorrin 5A + H2O <=> Cobalt-precorrin 5B + Acetaldehyde (R07772, EC 3.7.1.12). Catalysed by cobalt-precorrin 5A hydrolase / cobalt-factor III methyltransferase / precorrin-3B C17-methyltransferase: Sta7437_3265.
(8) Cobalt-precorrin 5B <=> Cobalt-precorrin 6. Cobalt-precorrin 5B + S-Adenosyl-L-methionine <=> Cobalt-precorrin 6 + S-Adenosyl-L-homocysteine (R07773, EC 2.1.1.195). Catalysed by cobalt-precorrin-5B (C1)-methyltransferase: Sta7437_0074.
(9) Cobalt-precorrin 6 <=> Cobalt-dihydro-precorrin 6. Cobalt-precorrin 6 + NADH + H+ <=> Cobalt-dihydro-precorrin 6 + NAD+ (R05812, EC 1.3.1.106). Catalysed by precorrin-6A/cobalt-precorrin-6A reductase: Sta7437_0075.
(10) Cobalt-dihydro-precorrin 6 <=> Cobalt-precorrin 7. Cobalt-dihydro-precorrin 6 + S-Adenosyl-L-methionine <=> Cobalt-precorrin 7 + S-Adenosyl-L-homocysteine + CO2 (R07774, EC 2.1.1.196). Catalysed by precorrin-6B C5,15-methyltransferase / cobalt-precorrin-6B C5,C15-methyltransferase: Sta7437_1063; cobalt-precorrin-6B (C15)-methyltransferase: Sta7437_0900.
(11) Cobalt-precorrin 7 <=> Cobalt-precorrin 8. Cobalt-precorrin 7 + S-Adenosyl-L-methionine <=> Cobalt-precorrin 8 + S-Adenosyl-L-homocysteine (R07775, EC 2.1.1.289). Catalysed by precorrin-6B C5,15-methyltransferase / cobalt-precorrin-6B C5,C15-methyltransferase: Sta7437_1063.
(12) Cobalt-precorrin 8 <=> Cobyrinate (R05814, EC 5.4.99.60). Catalysed by precorrin-8X/cobalt-precorrin-8 methylmutase: Sta7437_1247, Sta7437_1525.
(13) Cobyrinate <=> Cob(II)yrinate a,c diamide. Cobyrinate + 2 L-Glutamine + 2 ATP + 2 H2O <=> Cob(II)yrinate a,c diamide + 2 L-Glutamate + 2 ADP + 2 Orthophosphate (R05815, EC 6.3.5.11). Catalysed by cobyrinic acid a,c-diamide synthase: Sta7437_3428.

Reaction sequence 47 (genes listed for only part of it)
(1) Acetyl-CoA + Oxaloacetate <=> Citrate. Reaction R00351 (Sta7437_1276), as in step 1 of reaction sequence 15.
(2) Citrate <=> Isocitrate. Reaction R01325 (Sta7437_2836), as in step 2 of reaction sequence 15. Then: Reaction R01900 (Sta7437_2836), as in step 2 of reaction sequence 15. Alternatively: Reaction R01324 (Sta7437_2836), as in step 2 of reaction sequence 15.
(3) Isocitrate <=> 2-Oxoglutarate. Reaction R01899 (Sta7437_3724), as in step 3 of reaction sequence 15. Then: Reaction R00268 (Sta7437_3724), as in step 3 of reaction sequence 15. Alternatively: Reaction R00267 (Sta7437_3724), as in step 3 of reaction sequence 15.
(4) 2-Oxoglutarate + Enzyme N6-(lipoyl)lysine => [Dihydrolipoyllysine-residue succinyltransferase] S-succinyldihydrolipoyllysine. Reaction R00621 then R03316 or R01700. No gene is listed for this step.
(5) [Dihydrolipoyllysine-residue succinyltransferase] S-succinyldihydrolipoyllysine => Succinyl-CoA + Enzyme N6-(dihydrolipoyl)lysine. Succinyl-CoA + Enzyme N6-(dihydrolipoyl)lysine <=> CoA + [Dihydrolipoyllysine-residue succinyltransferase] S-succinyldihydrolipoyllysine (R02570, EC 2.3.1.61). Catalysed by 2-oxoglutarate dehydrogenase E2 component (dihydrolipoamide succinyltransferase): Sta7437_0420.
(6) Enzyme N6-(dihydrolipoyl)lysine <=> Enzyme N6-(lipoyl)lysine. Enzyme N6-(dihydrolipoyl)lysine + NAD+ <=> Enzyme N6-(lipoyl)lysine + NADH + H+ (R07618, EC 1.8.1.4). Catalysed by dihydrolipoyl dehydrogenase: Sta7437_3917.
(7) Succinyl-CoA <=> Succinate. ATP + Succinate + CoA <=> ADP + Orthophosphate + Succinyl-CoA (R00405, EC 6.2.1.5). Catalysed by succinyl-CoA synthetase alpha subunit: Sta7437_3009; succinyl-CoA synthetase beta subunit: Sta7437_3008.
(8) Succinate <=> Fumarate. Quinone + Succinate <=> Hydroquinone + Fumarate (R02164, EC 1.3.5.1). Catalysed by succinate dehydrogenase flavoprotein subunit: Sta7437_2571; succinate dehydrogenase iron-sulfur subunit: Sta7437_1415; succinate dehydrogenase cytochrome b subunit: Sta7437_1359.
(9) Fumarate <=> (S)-Malate. Reaction R01082. No gene is listed for this step.
(10) (S)-Malate <=> Oxaloacetate. (S)-Malate + Quinone <=> Oxaloacetate + Hydroquinone (R00361, EC 1.1.5.4). Catalysed by malate dehydrogenase (quinone): Sta7437_3734.

Reaction sequence 48 (genes listed for only part of it)
(1) D-Ribulose 1,5-bisphosphate <=> 2-Phosphoglycolate + 3-Phospho-D-glycerate. D-Ribulose 1,5-bisphosphate + Oxygen <=> 3-Phospho-D-glycerate + 2-Phosphoglycolate (R03140, EC 4.1.1.39). Catalysed by ribulose-bisphosphate carboxylase large chain: Sta7437_0333; ribulose-bisphosphate carboxylase small chain: Sta7437_0331.
(2) 2-Phosphoglycolate <=> Glycolate. 2-Phosphoglycolate + H2O <=> Glycolate + Orthophosphate (R01334, EC 3.1.3.18). Catalysed by phosphoglycolate phosphatase: Sta7437_3604, Sta7437_3991.
(3) Glycolate + Oxygen <=> Glyoxylate + Hydrogen peroxide (R00475, EC 1.1.3.15). Catalysed by glycolate dehydrogenase FAD-linked subunit: Sta7437_0532; glycolate dehydrogenase FAD-binding subunit: Sta7437_1430; glycolate dehydrogenase iron-sulfur subunit: Sta7437_1431.
(4) Hydrogen peroxide => Oxygen. Reaction R00009. No gene is listed for this step.
(5) From the product of step 3: Glyoxylate + L-Glutamate <=> 2-Oxoglutarate + Glycine. Glycine + 2-Oxoglutarate <=> Glyoxylate + L-Glutamate (R00372, EC 2.6.1.44). Catalysed by alanine-glyoxylate transaminase / serine-glyoxylate transaminase / serine-pyruvate transaminase: Sta7437_3030.
  Alternative to step 5: Glyoxylate <=> Glycine. L-Alanine + Glyoxylate <=> Pyruvate + Glycine (R00369, EC 2.6.1.44). Catalysed by alanine-glyoxylate transaminase / serine-glyoxylate transaminase / serine-pyruvate transaminase: Sta7437_3030.
(6) Glycine <=> L-Serine. 5,10-Methylenetetrahydrofolate + Glycine + H2O <=> Tetrahydrofolate + L-Serine (R00945, EC 2.1.2.1). Catalysed by glycine hydroxymethyltransferase: Sta7437_3597.
(7) L-Serine + Glyoxylate <=> Hydroxypyruvate + Glycine (R00588, EC 2.6.1.45). Catalysed by alanine-glyoxylate transaminase / serine-glyoxylate transaminase / serine-pyruvate transaminase: Sta7437_3030.
(8) Hydroxypyruvate <=> D-Glycerate. D-Glycerate + NAD+ <=> Hydroxypyruvate + NADH + H+ (R01388, EC 1.1.1.26). Catalysed by glyoxylate reductase: Sta7437_2241.
(9) D-Glycerate <=> 3-Phospho-D-glycerate. ATP + D-Glycerate <=> ADP + 3-Phospho-D-glycerate (R01514, EC 2.7.1.31). Catalysed by D-glycerate 3-kinase: Sta7437_1213.
(10) From the product of step 7: Glycine <=> Ammonia. Reaction R01221 (Sta7437_3959, Sta7437_3917, Sta7437_1670, Sta7437_3958), as in step 4 of reaction sequence 31.

Reaction sequence 49 (genes listed for only part of it)
(1) GTP <=> Formamidopyrimidine nucleoside triphosphate. Reaction R00428 (Sta7437_3747), as in step 1 of reaction sequence 14.
(2) Formamidopyrimidine nucleoside triphosphate <=> 2,5-Diaminopyrimidine nucleoside triphosphate. Reaction R05046 (Sta7437_3747), as in step 2 of reaction sequence 14.
(3) 2,5-Diaminopyrimidine nucleoside triphosphate <=> 2,5-Diamino-6-(5'-triphosphoryl-3',4'-trihydroxy-2'-oxopentyl)-amino-4-oxopyrimidine. Reaction R05048 (Sta7437_3747), as in step 3 of reaction sequence 14.
(4) 2,5-Diamino-6-(5'-triphosphoryl-3',4'-trihydroxy-2'-oxopentyl)-amino-4-oxopyrimidine <=> 7,8-Dihydroneopterin 3'-triphosphate. Reaction R04639 (Sta7437_3747), as in step 4 of reaction sequence 14.
(5) 7,8-Dihydroneopterin 3'-triphosphate <=> Dihydroneopterin phosphate. Reaction R04638. No gene is listed for this step.
(6) Dihydroneopterin phosphate <=> 7,8-Dihydroneopterin. Reaction R04621. No gene is listed for this step.
(7) 7,8-Dihydroneopterin <=> 6-(Hydroxymethyl)-7,8-dihydropterin. 7,8-Dihydroneopterin <=> Glycolaldehyde + 6-(Hydroxymethyl)-7,8-dihydropterin (R03504, EC 4.1.2.25). Catalysed by 7,8-dihydroneopterin aldolase/epimerase/oxygenase: Sta7437_1775.
(8) 6-(Hydroxymethyl)-7,8-dihydropterin <=> 6-Hydroxymethyl-7,8-dihydropterin diphosphate. ATP + 6-(Hydroxymethyl)-7,8-dihydropterin <=> AMP + 6-Hydroxymethyl-7,8-dihydropterin diphosphate (R03503, EC 2.7.6.3). Catalysed by 2-amino-4-hydroxy-6-hydroxymethyldihydropteridine diphosphokinase: Sta7437_1313.
(9) From the product of step 7: 6-(Hydroxymethyl)-7,8-dihydropterin <=> Dihydropteroate. 6-(Hydroxymethyl)-7,8-dihydropterin + 4-Aminobenzoate <=> Dihydropteroate + H2O (R03066, EC 2.5.1.15). Catalysed by dihydropteroate synthase: Sta7437_2790.
(10) From the product of step 8: 6-Hydroxymethyl-7,8-dihydropterin diphosphate <=> Dihydropteroate. 6-Hydroxymethyl-7,8-dihydropterin diphosphate + 4-Aminobenzoate <=> Diphosphate + Dihydropteroate (R03067, EC 2.5.1.15). Catalysed by dihydropteroate synthase: Sta7437_2790.
(11) Dihydropteroate <=> Dihydrofolate. ATP + Dihydropteroate + L-Glutamate <=> ADP + Orthophosphate + Dihydrofolate (R02237, EC 6.3.2.12, 6.3.2.17). Catalysed by dihydrofolate synthase / folylpolyglutamate synthase: Sta7437_1339.
(12) Dihydrofolate <=> Tetrahydrofolate. Reaction R00936 or R00939. No gene is listed for this step.

Reaction sequence 50 (genes listed for only part of it)
(1) 5-Phospho-alpha-D-ribose 1-diphosphate <=> 1-(5-Phospho-D-ribosyl)-ATP. 1-(5-Phospho-D-ribosyl)-ATP + Diphosphate <=> ATP + 5-Phospho-alpha-D-ribose 1-diphosphate (R01071, EC 2.4.2.17). Catalysed by ATP phosphoribosyltransferase: Sta7437_4202; ATP phosphoribosyltransferase regulatory subunit: Sta7437_3083.
(2) 1-(5-Phospho-D-ribosyl)-ATP <=> Phosphoribosyl-AMP. 1-(5-Phospho-D-ribosyl)-ATP + H2O <=> Phosphoribosyl-AMP + Diphosphate (R04035, EC 3.6.1.31). Catalysed by phosphoribosyl-AMP cyclohydrolase / phosphoribosyl-ATP pyrophosphohydrolase: Sta7437_2374.
(3) Phosphoribosyl-AMP <=> 5-(5-Phospho-D-ribosylaminoformimino)-1-(5-phosphoribosyl)-imidazole-4-carboxamide. Phosphoribosyl-AMP + H2O <=> 5-(5-Phospho-D-ribosylaminoformimino)-1-(5-phosphoribosyl)-imidazole-4-carboxamide (R04037, EC 3.5.4.19). Catalysed by phosphoribosyl-AMP cyclohydrolase / phosphoribosyl-ATP pyrophosphohydrolase: Sta7437_2374.
(4) 5-(5-Phospho-D-ribosylaminoformimino)-1-(5-phosphoribosyl)-imidazole-4-carboxamide <=> N-(5'-Phospho-D-1'-ribulosylformimino)-5-amino-1-(5''-phospho-D-ribosyl)-4-imidazolecarboxamide (R04640, EC 5.3.1.16). Catalysed by phosphoribosylformimino-5-aminoimidazole carboxamide ribotide isomerase: Sta7437_1045.
(5) N-(5'-Phospho-D-1'-ribulosylformimino)-5-amino-1-(5''-phospho-D-ribosyl)-4-imidazolecarboxamide <=> D-erythro-1-(Imidazol-4-yl)glycerol 3-phosphate. N-(5'-Phospho-D-1'-ribulosylformimino)-5-amino-1-(5''-phospho-D-ribosyl)-4-imidazolecarboxamide + L-Glutamine <=> D-erythro-1-(Imidazol-4-yl)glycerol 3-phosphate + 1-(5'-Phosphoribosyl)-5-amino-4-imidazolecarboxamide + L-Glutamate (R04558, EC 4.3.2.10). Catalysed by imidazole glycerol-phosphate synthase subunit HisF: Sta7437_1055; imidazole glycerol-phosphate synthase subunit HisH: Sta7437_3221.
(6) D-erythro-1-(Imidazol-4-yl)glycerol 3-phosphate <=> 3-(Imidazol-4-yl)-2-oxopropyl phosphate. D-erythro-1-(Imidazol-4-yl)glycerol 3-phosphate <=> 3-(Imidazol-4-yl)-2-oxopropyl phosphate + H2O (R03457, EC 4.2.1.19). Catalysed by imidazoleglycerol-phosphate dehydratase: Sta7437_3843.
(7) 3-(Imidazol-4-yl)-2-oxopropyl phosphate <=> L-Histidinol phosphate. L-Histidinol phosphate + 2-Oxoglutarate <=> 3-(Imidazol-4-yl)-2-oxopropyl phosphate + L-Glutamate (R03243, EC 2.6.1.9). Catalysed by histidinol-phosphate aminotransferase: Sta7437_1693, Sta7437_2127.
(8) L-Histidinol phosphate <=> L-Histidinol. Reaction R03013. No gene is listed for this step.
(9) L-Histidinol <=> L-Histidinal. L-Histidinol + NAD+ <=> L-Histidinal + NADH + H+ (R03012, EC 1.1.1.23). Catalysed by histidinol dehydrogenase: Sta7437_1468.
(10) L-Histidinal <=> L-Histidine. L-Histidinal + H2O + NAD+ <=> L-Histidine + NADH + H+ (R01163, EC 1.1.1.23). Catalysed by histidinol dehydrogenase: Sta7437_1468.

Reaction sequence 51 (genes listed for only part of it)
(1) L-Methionine <=> S-Adenosyl-L-methionine. Orthophosphate + Diphosphate + S-Adenosyl-L-methionine <=> ATP + L-Methionine + H2O (R00177, EC 2.5.1.6). Catalysed by S-adenosylmethionine synthetase: Sta7437_3990.
(2) S-Adenosyl-L-methionine <=> S-Adenosylmethioninamine. Reaction R00178 (Sta7437_0171), as in step 3 of reaction sequence 29.
(3) S-Adenosylmethioninamine <=> 5'-Methylthioadenosine. Reaction R01920 (Sta7437_0180, Sta7437_3397), as in step 4 of reaction sequence 29.
(4) 5'-Methylthioadenosine <=> 5-Methylthio-D-ribose. Reaction R01401. No gene is listed for this step.
(5) 5-Methylthio-D-ribose <=> S-Methyl-5-thio-D-ribose 1-phosphate. Reaction R04143. No gene is listed for this step.
  Alternative to steps 4-5: 5'-Methylthioadenosine <=> S-Methyl-5-thio-D-ribose 1-phosphate. 5'-Methylthioadenosine + Orthophosphate <=> Adenine + S-Methyl-5-thio-D-ribose 1-phosphate (R01402, EC 2.4.2.28). Catalysed by 5'-methylthioadenosine phosphorylase: Sta7437_0809; purine-nucleoside/S-methyl-5'-thioadenosine phosphorylase / adenosine deaminase: Sta7437_1451.
(6) S-Methyl-5-thio-D-ribose 1-phosphate <=> S-Methyl-5-thio-D-ribulose 1-phosphate (R04420, EC 5.3.1.23). Catalysed by methylthioribose-1-phosphate isomerase: Sta7437_3887.
(7) S-Methyl-5-thio-D-ribulose 1-phosphate <=> 2,3-Diketo-5-methylthiopentyl-1-phosphate. S-Methyl-5-thio-D-ribulose 1-phosphate <=> 2,3-Diketo-5-methylthiopentyl-1-phosphate + H2O (R07392, EC 4.2.1.109). Catalysed by methylthioribulose-1-phosphate dehydratase: Sta7437_3963.
(8) 2,3-Diketo-5-methylthiopentyl-1-phosphate <=> 2-Hydroxy-3-keto-5-methylthiopentenyl-1-phosphate (R07393, EC 5.3.2.5). Catalysed by 2,3-diketo-5-methylthiopentyl-1-phosphate enolase: Sta7437_1268.
(9) 2-Hydroxy-3-keto-5-methylthiopentenyl-1-phosphate <=> 1,2-Dihydroxy-5-(methylthio)pent-1-en-3-one. 2-Hydroxy-3-keto-5-methylthiopentenyl-1-phosphate + H2O <=> 1,2-Dihydroxy-5-(methylthio)pent-1-en-3-one + Orthophosphate (R07394, EC 3.1.3.87). Catalysed by 2-hydroxy-3-keto-5-methylthiopentenyl-1-phosphate phosphatase: Sta7437_3565.
(10) 1,2-Dihydroxy-5-(methylthio)pent-1-en-3-one <=> 4-Methylthio-2-oxobutanoic acid. 1,2-Dihydroxy-5-(methylthio)pent-1-en-3-one + Oxygen <=> 4-Methylthio-2-oxobutanoic acid + Formate (R07364, EC 1.13.11.54). Catalysed by 1,2-dihydroxy-3-keto-5-methylthiopentene dioxygenase: Sta7437_0143.
(11) 4-Methylthio-2-oxobutanoic acid => L-Methionine. Reaction R07396 or R12507. No gene is listed for this step.

Reaction sequence 52 (genes listed for only part of it)
(1) Uroporphyrinogen III <=> Precorrin 2. Reaction R03194 (Sta7437_3538, Sta7437_2471), as in step 1 of reaction sequence 46.
(2) Precorrin 2 <=> Precorrin 3A. S-Adenosyl-L-methionine + Precorrin 2 <=> S-Adenosyl-L-homocysteine + Precorrin 3A + H+ (R03948, EC 2.1.1.130). Catalysed by precorrin-2/cobalt-factor-2 C20-methyltransferase: Sta7437_1248.
(3) Precorrin 3A <=> Precorrin 3B. Reaction R05217. No gene is listed for this step.
(4) Precorrin 3B <=> Precorrin 4. S-Adenosyl-L-methionine + Precorrin 3B <=> S-Adenosyl-L-homocysteine + Precorrin 4 (R05180, EC 2.1.1.131). Catalysed by cobalt-precorrin 5A hydrolase / cobalt-factor III methyltransferase / precorrin-3B C17-methyltransferase: Sta7437_3265.
(5) Precorrin 4 <=> Precorrin 5. S-Adenosyl-L-methionine + Precorrin 4 <=> S-Adenosyl-L-homocysteine + Precorrin 5 (R05181, EC 2.1.1.133). Catalysed by precorrin-4/cobalt-precorrin-4 C11-methyltransferase: Sta7437_2310.
(6) Precorrin 5 <=> Precorrin 6X. Reaction R05219. No gene is listed for this step.
(7) Precorrin 6X <=> Precorrin 6Y. Precorrin 6Y + NADP+ <=> Precorrin 6X + NADPH + H+ (R05150, EC 1.3.1.54). Catalysed by precorrin-6A/cobalt-precorrin-6A reductase: Sta7437_0075.
(8) Precorrin 6Y <=> Precorrin 8X. 2 S-Adenosyl-L-methionine + Precorrin 6Y <=> 2 S-Adenosyl-L-homocysteine + Precorrin 8X + CO2 (R05149, EC 2.1.1.132). Catalysed by precorrin-6B C5,15-methyltransferase / cobalt-precorrin-6B C5,C15-methyltransferase: Sta7437_1063.
(9) Precorrin 8X <=> Hydrogenobyrinate (R05177, EC 5.4.99.61). Catalysed by precorrin-8X/cobalt-precorrin-8 methylmutase: Sta7437_1247, Sta7437_1525.
(10) Hydrogenobyrinate <=> Hydrogenobyrinate a,c diamide. Hydrogenobyrinate + 2 L-Glutamine + 2 ATP + 2 H2O <=> Hydrogenobyrinate a,c diamide + 2 Orthophosphate + 2 L-Glutamate + 2 ADP (R05224, EC 6.3.5.9). Catalysed by cobyrinic acid a,c-diamide synthase: Sta7437_3428.
(11) Hydrogenobyrinate a,c diamide <=> Cob(II)yrinate a,c diamide. Hydrogenobyrinate a,c diamide + Cobalt ion + ATP + H2O <=> Cob(II)yrinate a,c diamide + Orthophosphate + ADP + H+ (R05227, EC 6.6.1.2). Catalysed by cobaltochelatase CobN: Sta7437_0945.

Reaction sequence 53 (genes listed for only part of it)
(1) GTP <=> 2,5-Diamino-6-(5-phospho-D-ribosylamino)pyrimidin-4(3H)-one. GTP + 4 H2O <=> Formate + 2,5-Diamino-6-(5-phospho-D-ribosylamino)pyrimidin-4(3H)-one + 2 Orthophosphate (R00425, EC 3.5.4.25). Catalysed by 3,4-dihydroxy 2-butanone 4-phosphate synthase / GTP cyclohydrolase II: Sta7437_1829.
(2) 2,5-Diamino-6-(5-phospho-D-ribosylamino)pyrimidin-4(3H)-one <=> 5-Amino-6-(5'-phosphoribosylamino)uracil. 2,5-Diamino-6-(5-phospho-D-ribosylamino)pyrimidin-4(3H)-one + H2O <=> 5-Amino-6-(5'-phosphoribosylamino)uracil + Ammonia (R03459, EC 3.5.4.26). Catalysed by diaminohydroxyphosphoribosylaminopyrimidine deaminase / 5-amino-6-(5-phosphoribosylamino)uracil reductase: Sta7437_1628.
(3) 5-Amino-6-(5'-phosphoribosylamino)uracil <=> 5-Amino-6-(5'-phospho-D-ribitylamino)uracil. 5-Amino-6-(5'-phospho-D-ribitylamino)uracil + NADP+ <=> 5-Amino-6-(5'-phosphoribosylamino)uracil + NADPH + H+ (R03458, EC 1.1.1.193). Catalysed by diaminohydroxyphosphoribosylaminopyrimidine deaminase / 5-amino-6-(5-phosphoribosylamino)uracil reductase: Sta7437_1628.
(4) 5-Amino-6-(5'-phospho-D-ribitylamino)uracil <=> 5-Amino-6-(1-D-ribitylamino)uracil. Reaction R07280. No gene is listed for this step.
(5) New starting compound: D-Ribulose 5-phosphate <=> L-3,4-Dihydroxybutan-2-one 4-phosphate. D-Ribulose 5-phosphate <=> L-3,4-Dihydroxybutan-2-one 4-phosphate + Formate (R07281, EC 4.1.99.12). Catalysed by 3,4-dihydroxy 2-butanone 4-phosphate synthase / GTP cyclohydrolase II: Sta7437_1829.
(6) 5-Amino-6-(1-D-ribitylamino)uracil + L-3,4-Dihydroxybutan-2-one 4-phosphate <=> 6,7-Dimethyl-8-(D-ribityl)lumazine. 5-Amino-6-(1-D-ribitylamino)uracil + L-3,4-Dihydroxybutan-2-one 4-phosphate <=> 6,7-Dimethyl-8-(D-ribityl)lumazine + 2 H2O + Orthophosphate (R04457, EC 2.5.1.78). Catalysed by 6,7-dimethyl-8-ribityllumazine synthase: Sta7437_3396.
(7) 6,7-Dimethyl-8-(D-ribityl)lumazine <=> Riboflavin. 2 6,7-Dimethyl-8-(D-ribityl)lumazine <=> Riboflavin + 5-Amino-6-(1-D-ribitylamino)uracil (R00066, EC 2.5.1.9). Catalysed by riboflavin synthase: Sta7437_1911.
(8) Riboflavin <=> FMN. ATP + Riboflavin <=> ADP + FMN (R00549, EC 2.7.1.26). Catalysed by riboflavin kinase / FMN adenylyltransferase: Sta7437_2923.
(9) FMN <=> FAD. ATP + FMN <=> Diphosphate + FAD (R00161, EC 2.7.7.2). Catalysed by riboflavin kinase / FMN adenylyltransferase: Sta7437_2923.

Reaction sequence 54 (genes listed for only part of it)
(1) Cob(II)yrinate a,c diamide <=> Adenosyl cobyrinate a,c diamide. 2 ATP + 2 Cob(II)yrinate a,c diamide + [Reduced NADPH---hemoprotein reductase] <=> 2 Triphosphate + 2 Adenosyl cobyrinate a,c diamide + [Oxidized NADPH---hemoprotein reductase] (R12184, EC 2.5.1.17). Catalysed by cob(I)alamin adenosyltransferase: Sta7437_3195.
(2) Adenosyl cobyrinate a,c diamide <=> Adenosyl cobyrinate hexaamide. Adenosyl cobyrinate a,c diamide + 4 L-Glutamine + 4 ATP + 4 H2O <=> Adenosyl cobyrinate hexaamide + 4 L-Glutamate + 4 Orthophosphate + 4 ADP (R05225, EC 6.3.5.10). Catalysed by adenosylcobyric acid synthase: Sta7437_3979.
(3) Adenosyl cobyrinate hexaamide <=> Adenosyl cobinamide. ATP + Adenosyl cobyrinate hexaamide + (R)-1-Aminopropan-2-ol <=> ADP + Orthophosphate + Adenosyl cobinamide (R07302, EC 6.3.1.10). Catalysed by adenosylcobinamide-phosphate synthase: Sta7437_4384.
(4) Adenosyl cobinamide <=> Adenosyl cobinamide phosphate. Adenosyl cobinamide + ATP <=> Adenosyl cobinamide phosphate + ADP (R05221, EC 2.7.1.156). Catalysed by adenosylcobinamide kinase / adenosylcobinamide-phosphate guanylyltransferase: Sta7437_1864. Alternatively: Adenosyl cobinamide + GTP <=> Adenosyl cobinamide phosphate + GDP (R06558, EC 2.7.1.156). Catalysed by adenosylcobinamide kinase / adenosylcobinamide-phosphate guanylyltransferase: Sta7437_1864.
  Alternative to steps 3-4: Adenosyl cobyrinate hexaamide <=> Adenosyl cobinamide phosphate. Adenosyl cobyrinate hexaamide + D-1-Aminopropan-2-ol O-phosphate + ATP <=> Adenosyl cobinamide phosphate + ADP + Orthophosphate (R06529, EC 6.3.1.10). Catalysed by adenosylcobinamide-phosphate synthase: Sta7437_4384.
(5) Adenosyl cobinamide phosphate <=> Adenosine-GDP-cobinamide. Adenosyl cobinamide phosphate + GTP <=> Adenosine-GDP-cobinamide + Diphosphate (R05222, EC 2.7.7.62). Catalysed by adenosylcobinamide kinase / adenosylcobinamide-phosphate guanylyltransferase: Sta7437_1864.
(6) New starting compound: Dimethylbenzimidazole <=> N1-(5-Phospho-alpha-D-ribosyl)-5,6-dimethylbenzimidazole. Reaction R04148. No gene is listed for this step.
(7) N1-(5-Phospho-alpha-D-ribosyl)-5,6-dimethylbenzimidazole <=> alpha-Ribazole. Reaction R04594. No gene is listed for this step.
(8) Adenosine-GDP-cobinamide + alpha-Ribazole <=> Cobamide coenzyme. Cobamide coenzyme + GMP <=> Adenosine-GDP-cobinamide + alpha-Ribazole (R05223, EC 2.7.8.26). Catalysed by adenosylcobinamide-GDP ribazoletransferase: Sta7437_2354.

Reaction sequence 55 (genes listed for only part of it)
(1) Malonyl-[acyl-carrier protein] <=> Malonyl-[acp] methyl ester. Reaction R09543. No gene is listed for this step.
(2) Malonyl-[acp] methyl ester <=> 3-Ketoglutaryl-[acp] methyl ester. Malonyl-[acp] methyl ester + Malonyl-[acyl-carrier protein] <=> 3-Ketoglutaryl-[acp] methyl ester + CO2 + Acyl-carrier protein (R10115, EC 2.3.1.179). Catalysed by 3-oxoacyl-[acyl-carrier-protein] synthase II: Sta7437_0918, Sta7437_1175, Sta7437_1903.
(3) 3-Ketoglutaryl-[acp] methyl ester <=> 3-Hydroxyglutaryl-[acp] methyl ester. 3-Ketoglutaryl-[acp] methyl ester + NADPH + H+ <=> 3-Hydroxyglutaryl-[acp] methyl ester + NADP+ (R10116, EC 1.1.1.100). Catalysed by 3-oxoacyl-[acyl-carrier protein] reductase: Sta7437_1590, Sta7437_2182.
(4) 3-Hydroxyglutaryl-[acp] methyl ester <=> Enoylglutaryl-[acp] methyl ester. 3-Hydroxyglutaryl-[acp] methyl ester <=> Enoylglutaryl-[acp] methyl ester + H2O (R10117, EC 4.2.1.59). Catalysed by 3-hydroxyacyl-[acyl-carrier-protein] dehydratase: Sta7437_3739.
(5) Enoylglutaryl-[acp] methyl ester <=> Glutaryl-[acp] methyl ester. Enoylglutaryl-[acp] methyl ester + NADPH + H+ <=> Glutaryl-[acp] methyl ester + NADP+ (R10118, EC 1.3.1.10). Catalysed by enoyl-[acyl-carrier protein] reductase I: Sta7437_2485.
(6) Glutaryl-[acp] methyl ester <=> 3-Ketopimeloyl-[acp] methyl ester. Glutaryl-[acp] methyl ester + Malonyl-[acyl-carrier protein] <=> 3-Ketopimeloyl-[acp] methyl ester + CO2 + Acyl-carrier protein (R10119, EC 2.3.1.179). Catalysed by 3-oxoacyl-[acyl-carrier-protein] synthase II: Sta7437_0918, Sta7437_1175, Sta7437_1903.
(7) 3-Ketopimeloyl-[acp] methyl ester <=> 3-Hydroxypimeloyl-[acp] methyl ester. 3-Ketopimeloyl-[acp] methyl ester + NADPH + H+ <=> 3-Hydroxypimeloyl-[acp] methyl ester + NADP+ (R10120, EC 1.1.1.100). Catalysed by 3-oxoacyl-[acyl-carrier protein] reductase: Sta7437_1590, Sta7437_2182.
(8) 3-Hydroxypimeloyl-[acp] methyl ester <=> Enoylpimeloyl-[acp] methyl ester. 3-Hydroxypimeloyl-[acp] methyl ester <=> Enoylpimeloyl-[acp] methyl ester + H2O (R10121, EC 4.2.1.59). Catalysed by 3-hydroxyacyl-[acyl-carrier-protein] dehydratase: Sta7437_3739.
(9) Enoylpimeloyl-[acp] methyl ester <=> Pimeloyl-[acyl-carrier protein] methyl ester. Enoylpimeloyl-[acp] methyl ester + NADPH + H+ <=> Pimeloyl-[acyl-carrier protein] methyl ester + NADP+ (R10122, EC 1.3.1.10). Catalysed by enoyl-[acyl-carrier protein] reductase I: Sta7437_2485.
(10) Pimeloyl-[acyl-carrier protein] methyl ester <=> Pimeloyl-[acyl-carrier protein]. Reaction R09725. No gene is listed for this step.

Reaction sequence 56
(1) L-Glutamine <=> Carbamoyl phosphate. Reaction R00575 (Sta7437_2258, Sta7437_0326), as in step 2 of reaction sequence 19.
(2) Carbamoyl phosphate <=> N-Carbamoyl-L-aspartate. Carbamoyl phosphate + L-Aspartate <=> Orthophosphate + N-Carbamoyl-L-aspartate (R01397, EC 2.1.3.2). Catalysed by aspartate carbamoyltransferase catalytic subunit: Sta7437_2303.
(3) N-Carbamoyl-L-aspartate <=> (S)-Dihydroorotate. (S)-Dihydroorotate + H2O <=> N-Carbamoyl-L-aspartate (R01993, EC 3.5.2.3). Catalysed by dihydroorotase: Sta7437_2262, Sta7437_4266.
(4) (S)-Dihydroorotate <=> Orotate. (S)-Dihydroorotate + Fumarate <=> Orotate + Succinate (R01867, EC 1.3.98.1). Catalysed by dihydroorotate dehydrogenase (fumarate): Sta7437_4659. Alternatively: (S)-Dihydroorotate + Quinone <=> Orotate + Hydroquinone (R01868, EC 1.3.5.2). Catalysed by dihydroorotate dehydrogenase: Sta7437_1379.
(5) Orotate + 5-Phospho-alpha-D-ribose 1-diphosphate <=> Orotidine 5'-phosphate. Orotidine 5'-phosphate + Diphosphate <=> Orotate + 5-Phospho-alpha-D-ribose 1-diphosphate (R01870, EC 2.4.2.10). Catalysed by orotate phosphoribosyltransferase: Sta7437_2748; uridine monophosphate synthetase: Sta7437_3303.
(6) Orotidine 5'-phosphate <=> UMP. Orotidine 5'-phosphate <=> UMP + CO2 (R00965, EC 4.1.1.23). Catalysed by orotidine-5'-phosphate decarboxylase: Sta7437_3435; uridine monophosphate synthetase: Sta7437_3303.

Reaction sequence 57 (genes listed for only part of it)
(1) Phosphoenolpyruvate + D-Erythrose 4-phosphate <=> 2-Dehydro-3-deoxy-D-arabino-heptonate 7-phosphate. Phosphoenolpyruvate + D-Erythrose 4-phosphate + H2O <=> 2-Dehydro-3-deoxy-D-arabino-heptonate 7-phosphate + Orthophosphate (R01826, EC 2.5.1.54). Catalysed by 3-deoxy-7-phosphoheptulonate synthase: Sta7437_3440; 3-deoxy-7-phosphoheptulonate synthase: Sta7437_0218, Sta7437_4320.
(2) 2-Dehydro-3-deoxy-D-arabino-heptonate 7-phosphate <=> 3-Dehydroquinate. 2-Dehydro-3-deoxy-D-arabino-heptonate 7-phosphate <=> 3-Dehydroquinate + Orthophosphate (R03083, EC 4.2.3.4). Catalysed by 3-dehydroquinate synthase: Sta7437_2154.
(3) 3-Dehydroquinate <=> 3-Dehydroshikimate. 3-Dehydroquinate <=> 3-Dehydroshikimate + H2O (R03084, EC 4.2.1.10). Catalysed by 3-dehydroquinate dehydratase II: Sta7437_1511.
(4) 3-Dehydroshikimate <=> Shikimate. Reaction R02413. No gene is listed for this step.
(5) Shikimate <=> Shikimate 3-phosphate. ATP + Shikimate <=> ADP + Shikimate 3-phosphate (R02412, EC 2.7.1.71). Catalysed by shikimate kinase: Sta7437_0346.
(6) Shikimate 3-phosphate <=> 5-O-(1-Carboxyvinyl)-3-phosphoshikimate. Phosphoenolpyruvate + Shikimate 3-phosphate <=> Orthophosphate + 5-O-(1-Carboxyvinyl)-3-phosphoshikimate (R03460, EC 2.5.1.19). Catalysed by 3-phosphoshikimate 1-carboxyvinyltransferase: Sta7437_1676, Sta7437_1771.
(7) 5-O-(1-Carboxyvinyl)-3-phosphoshikimate <=> Chorismate. 5-O-(1-Carboxyvinyl)-3-phosphoshikimate <=> Chorismate + Orthophosphate (R01714, EC 4.2.3.5). Catalysed by chorismate synthase: Sta7437_1772, Sta7437_2157.

Reaction sequence 58 (genes listed for only part of it)
(1) Sulfur-carrier protein <=> Adenylyl-[sulfur-carrier protein]. Reaction R07459. No gene is listed for this step.
(2) Adenylyl-[sulfur-carrier protein] <=> Thiocarboxy-[sulfur-carrier protein]. Reaction R07461. No gene is listed for this step.
(3) New starting compound: Glycine <=> Iminoglycine. Glycine + Oxygen <=> Iminoglycine + Hydrogen peroxide (R07463, EC 1.4.3.19). Catalysed by glycine oxidase: Sta7437_3494.
(4) 1-Deoxy-D-xylulose 5-phosphate + Iminoglycine + Thiocarboxy-[sulfur-carrier protein] <=> 2-[(2R,5Z)-2-Carboxy-4-methylthiazol-5(2H)-ylidene]ethyl phosphate. 1-Deoxy-D-xylulose 5-phosphate + Iminoglycine + Thiocarboxy-[sulfur-carrier protein] <=> 2-[(2R,5Z)-2-Carboxy-4-methylthiazol-5(2H)-ylidene]ethyl phosphate + Sulfur-carrier protein + 2 H2O (R10247, EC 2.8.1.10). Catalysed by thiazole synthase: Sta7437_1642.
(5) 2-[(2R,5Z)-2-Carboxy-4-methylthiazol-5(2H)-ylidene]ethyl phosphate <=> 2-(2-Carboxy-4-methylthiazol-5-yl)ethyl phosphate. Reaction R09977. No gene is listed for this step.
(6) New starting compound: Aminoimidazole ribotide <=> 4-Amino-2-methyl-5-(phosphooxymethyl)pyrimidine. Aminoimidazole ribotide + S-Adenosyl-L-methionine <=> 4-Amino-2-methyl-5-(phosphooxymethyl)pyrimidine + 5'-Deoxyadenosine + L-Methionine + Formate + CO (R03472, EC 4.1.99.17). Catalysed by phosphomethylpyrimidine synthase: Sta7437_4249.
(7) 4-Amino-2-methyl-5-(phosphooxymethyl)pyrimidine <=> 4-Amino-5-hydroxymethyl-2-methylpyrimidine diphosphate. ATP + 4-Amino-2-methyl-5-(phosphooxymethyl)pyrimidine <=> ADP + 4-Amino-5-hydroxymethyl-2-methylpyrimidine diphosphate (R04509, EC 2.7.4.7). Catalysed by hydroxymethylpyrimidine/phosphomethylpyrimidine kinase: Sta7437_3013.
(8) 4-Amino-5-hydroxymethyl-2-methylpyrimidine diphosphate + 2-(2-Carboxy-4-methylthiazol-5-yl)ethyl phosphate <=> Thiamin monophosphate. 4-Amino-5-hydroxymethyl-2-methylpyrimidine diphosphate + 2-(2-Carboxy-4-methylthiazol-5-yl)ethyl phosphate <=> Thiamin monophosphate + Diphosphate + CO2 (R10712, EC 2.5.1.3). Catalysed by thiamine-phosphate pyrophosphorylase: Sta7437_1858.

The pathway described above: Metabolic pathways - Stanieria cyanosphaera
KEGG pathway scs01100
